# Microbial metabolism in diverse environments - Panthera tigris altaica (Amur tiger) (part 1 of 2)
KEGG pathway ptg01120
Organism: Panthera tigris altaica (Amur tiger) (Eukaryotes > Animals > Mammals > Carnivora)
Derived from the reference map by orthology, which does not show that the pathway is active here.
Class: Pathway map

## Pentose phosphate pathway, oxidative phase, glucose-6P => ribulose-5P (module M00006, complete in this genome)
1) beta-D-Glucose 6-phosphate <=> D-Glucono-1,5-lactone 6-phosphate. beta-D-Glucose 6-phosphate + NADP+ <=> D-Glucono-1,5-lactone 6-phosphate + NADPH + H+ (R02736, EC 1.1.1.363, 1.1.1.49). Catalysed by glucose-6-phosphate 1-dehydrogenase: G6PD (102967382). Alternatively: beta-D-Glucose 6-phosphate + NAD+ <=> D-Glucono-1,5-lactone 6-phosphate + NADH + H+ (R10907, EC 1.1.1.363). Catalysed by glucose-6-phosphate 1-dehydrogenase: G6PD.
2) D-Glucono-1,5-lactone 6-phosphate <=> 6-Phospho-D-gluconate. D-Glucono-1,5-lactone 6-phosphate + H2O <=> 6-Phospho-D-gluconate (R02035, EC 3.1.1.31). Catalysed by hexose-6-phosphate dehydrogenase: H6PD (102961280).
3) 6-Phospho-D-gluconate <=> D-Ribulose 5-phosphate. 6-Phospho-D-gluconate + NADP+ <=> D-Ribulose 5-phosphate + CO2 + NADPH + H+ (R01528, EC 1.1.1.44). Catalysed by 6-phosphogluconate dehydrogenase: PGD (102953665). Alternatively: 6-Phospho-D-gluconate + NAD+ <=> D-Ribulose 5-phosphate + CO2 + NADH + H+ (R10221, EC 1.1.1.343). Catalysed by 6-phosphogluconate dehydrogenase: PGD.

## Pentose phosphate pathway (Pentose phosphate cycle) (module M00004, partly present)
1) beta-D-Glucose 6-phosphate <=> D-Glucono-1,5-lactone 6-phosphate. Reaction R02736 (G6PD), as in step 1 of module M00006. Alternatively: Reaction R10907 (G6PD), as in step 1 of module M00006.
2) D-Glucono-1,5-lactone 6-phosphate <=> 6-Phospho-D-gluconate. Reaction R02035 (H6PD), as in step 2 of module M00006.
3) 6-Phospho-D-gluconate <=> D-Ribulose 5-phosphate. Reaction R01528 (PGD), as in step 3 of module M00006. Alternatively: Reaction R10221 (PGD), as in step 3 of module M00006.
4) D-Ribulose 5-phosphate <=> D-Xylulose 5-phosphate (R01529, EC 5.1.3.1). Catalysed by ribulose-phosphate 3-epimerase: RPE (102964827).
5) From the product of step 3: D-Ribulose 5-phosphate <=> D-Ribose 5-phosphate. D-Ribose 5-phosphate <=> D-Ribulose 5-phosphate (R01056, EC 5.3.1.6). Catalysed by ribose 5-phosphate isomerase A: RPIA (102964433).
6) D-Ribose 5-phosphate + D-Xylulose 5-phosphate <=> Sedoheptulose 7-phosphate + D-Glyceraldehyde 3-phosphate. Sedoheptulose 7-phosphate + D-Glyceraldehyde 3-phosphate <=> D-Ribose 5-phosphate + D-Xylulose 5-phosphate (R01641, EC 2.2.1.1). Catalysed by transketolase: TKTL2 (102953596), TKT (102959573), TKTL1 (102968622).
7) Sedoheptulose 7-phosphate + D-Glyceraldehyde 3-phosphate <=> D-Erythrose 4-phosphate + D-Fructose 6-phosphate. Reaction R08575. No gene is listed for this step.
8) D-Erythrose 4-phosphate + D-Xylulose 5-phosphate <=> D-Fructose 6-phosphate + D-Glyceraldehyde 3-phosphate. D-Fructose 6-phosphate + D-Glyceraldehyde 3-phosphate <=> D-Erythrose 4-phosphate + D-Xylulose 5-phosphate (R01067, EC 2.2.1.1). Catalysed by transketolase: TKTL2, TKT, TKTL1.
9) D-Fructose 6-phosphate <=> alpha-D-Glucose 6-phosphate. alpha-D-Glucose 6-phosphate <=> D-Fructose 6-phosphate (R13199, EC 5.3.1.9). Catalysed by glucose-6-phosphate isomerase: GPI (102948515).
10) alpha-D-Glucose 6-phosphate <=> beta-D-Glucose 6-phosphate (R02739, EC 5.3.1.9). Catalysed by glucose-6-phosphate isomerase: GPI.

## Reductive pentose phosphate cycle (Calvin cycle) (module M00165, partly present)
1) CO2 + D-Ribulose 1,5-bisphosphate <=> 3-Phospho-D-glycerate. Reaction R00024. No gene is listed for this step.
2) 3-Phospho-D-glycerate <=> 3-Phospho-D-glyceroyl phosphate. ATP + 3-Phospho-D-glycerate <=> ADP + 3-Phospho-D-glyceroyl phosphate (R01512, EC 2.7.2.3). Catalysed by phosphoglycerate kinase: PGK1 (102948501), PGK2 (102954708).
3) 3-Phospho-D-glyceroyl phosphate <=> D-Glyceraldehyde 3-phosphate. D-Glyceraldehyde 3-phosphate + Orthophosphate + NAD+ <=> 3-Phospho-D-glyceroyl phosphate + NADH + H+ (R01061, EC 1.2.1.12). Catalysed by glyceraldehyde 3-phosphate dehydrogenase (phosphorylating): 102952748, GAPDH (102956216), 102961605, 102969425, 102972075, 107180331.
4) D-Glyceraldehyde 3-phosphate <=> Glycerone phosphate (R01015, EC 5.3.1.1). Catalysed by triosephosphate isomerase (TIM): TPI1 (102951794).
5) D-Glyceraldehyde 3-phosphate + Glycerone phosphate <=> D-Fructose 1,6-bisphosphate. D-Fructose 1,6-bisphosphate <=> Glycerone phosphate + D-Glyceraldehyde 3-phosphate (R01068, EC 4.1.2.13). Catalysed by fructose-bisphosphate aldolase, class I: ALDOC (102952978), ALDOA (102954691), ALDOB (102968988).
6) D-Fructose 1,6-bisphosphate <=> D-Fructose 6-phosphate. D-Fructose 1,6-bisphosphate + H2O <=> D-Fructose 6-phosphate + Orthophosphate (R00762, EC 3.1.3.11). Catalysed by fructose-1,6-bisphosphatase I: FBP2 (102970452), FBP1 (102970733).
7) D-Fructose 6-phosphate + D-Glyceraldehyde 3-phosphate <=> D-Erythrose 4-phosphate + D-Xylulose 5-phosphate. Reaction R01067 (TKTL2, TKT, TKTL1), as in step 8 of module M00004.
8) D-Erythrose 4-phosphate + Glycerone phosphate <=> Sedoheptulose 1,7-bisphosphate. Sedoheptulose 1,7-bisphosphate <=> Glycerone phosphate + D-Erythrose 4-phosphate (R01829, EC 4.1.2.13). Catalysed by fructose-bisphosphate aldolase, class I: ALDOC, ALDOA, ALDOB.
9) From the product of step 7: D-Erythrose 4-phosphate + D-Fructose 6-phosphate <=> Sedoheptulose 7-phosphate + D-Glyceraldehyde 3-phosphate. Reaction R08575. No gene is listed for this step.
10) From the product of step 8: Sedoheptulose 1,7-bisphosphate <=> Sedoheptulose 7-phosphate. Reaction R01845. No gene is listed for this step.
11) Sedoheptulose 7-phosphate + D-Glyceraldehyde 3-phosphate <=> D-Ribose 5-phosphate + D-Xylulose 5-phosphate. Reaction R01641 (TKTL2, TKT, TKTL1), as in step 6 of module M00004.
12) D-Ribose 5-phosphate <=> D-Ribulose 5-phosphate. Reaction R01056 (RPIA), as in step 5 of module M00004.
13) From the product of step 11: D-Xylulose 5-phosphate <=> D-Ribulose 5-phosphate. Reaction R01529 (RPE), as in step 4 of module M00004.
14) D-Ribulose 5-phosphate <=> D-Ribulose 1,5-bisphosphate. Reaction R01523. No gene is listed for this step.

## Further reactions
- Acetyl-CoA <=> Malonyl-CoA. ATP + Acetyl-CoA + HCO3- <=> ADP + Orthophosphate + Malonyl-CoA (R00742, EC 6.4.1.2). Catalysed by acetyl-CoA carboxylase / biotin carboxylase 2: ACACB (102963315); acetyl-CoA carboxylase / biotin carboxylase 1: ACACA (102954149).
- 3-Hydroxypropionyl-CoA <=> Propenoyl-CoA. 3-Hydroxypropionyl-CoA <=> Propenoyl-CoA + H2O (R03045, EC 4.2.1.17). Catalysed by enoyl-CoA hydratase: ECHS1 (102968257); enoyl-CoA hydratase / 3-hydroxyacyl-CoA dehydrogenase / 3,2-trans-enoyl-CoA isomerase: EHHADH (102965690); enoyl-CoA hydratase / long-chain 3-hydroxyacyl-CoA dehydrogenase: HADHA (102966470).
- Propanoyl-CoA <=> (S)-Methylmalonyl-CoA. ATP + Propanoyl-CoA + HCO3- <=> ADP + Orthophosphate + (S)-Methylmalonyl-CoA (R01859, EC 6.4.1.3). Catalysed by propionyl-CoA carboxylase alpha subunit: PCCA (102970287); propionyl-CoA carboxylase beta subunit: PCCB (102965518).
- (S)-Methylmalonyl-CoA <=> (R)-Methylmalonyl-CoA. (R)-Methylmalonyl-CoA <=> (S)-Methylmalonyl-CoA (R02765, EC 5.1.99.1). Catalysed by methylmalonyl-CoA/ethylmalonyl-CoA epimerase: MCEE (102972812).
- (R)-Methylmalonyl-CoA <=> Succinyl-CoA (R00833, EC 5.4.99.2). Catalysed by methylmalonyl-CoA mutase: MUT (102953357).
- Succinate <=> Fumarate. Quinone + Succinate <=> Hydroquinone + Fumarate (R02164, EC 1.3.5.1). Catalysed by succinate dehydrogenase (ubiquinone) flavoprotein subunit: SDHA (102949810); succinate dehydrogenase (ubiquinone) iron-sulfur subunit: SDHB (102961107); succinate dehydrogenase (ubiquinone) cytochrome b560 subunit: SDHC (102958685); succinate dehydrogenase (ubiquinone) membrane anchor subunit: SDHD (102952867).
- Fumarate <=> (S)-Malate. (S)-Malate <=> Fumarate + H2O (R01082, EC 4.2.1.2). Catalysed by fumarate hydratase, class II: FH (102956633).
- Crotonoyl-CoA <=> (S)-3-Hydroxybutanoyl-CoA. (S)-3-Hydroxybutanoyl-CoA <=> Crotonoyl-CoA + H2O (R03026, EC 4.2.1.17). Catalysed by enoyl-CoA hydratase: ECHS1; enoyl-CoA hydratase / 3-hydroxyacyl-CoA dehydrogenase / 3,2-trans-enoyl-CoA isomerase: EHHADH; enoyl-CoA hydratase / long-chain 3-hydroxyacyl-CoA dehydrogenase: HADHA.
- (S)-3-Hydroxybutanoyl-CoA <=> Acetoacetyl-CoA. (S)-3-Hydroxybutanoyl-CoA + NAD+ <=> Acetoacetyl-CoA + NADH + H+ (R01975, EC 1.1.1.35). Catalysed by 3-hydroxyacyl-CoA dehydrogenase: HADH (102972274); enoyl-CoA hydratase / 3-hydroxyacyl-CoA dehydrogenase / 3,2-trans-enoyl-CoA isomerase: EHHADH.
- Acetoacetyl-CoA <=> Acetyl-CoA. 2 Acetyl-CoA <=> CoA + Acetoacetyl-CoA (R00238, EC 2.3.1.9). Catalysed by acetyl-CoA C-acetyltransferase: ACAT2 (102950655), ACAT1 (102959922).
- Pyruvate <=> Oxaloacetate. ATP + Pyruvate + HCO3- <=> ADP + Orthophosphate + Oxaloacetate (R00344, EC 6.4.1.1). Catalysed by pyruvate carboxylase: PC (102971922).
- Oxaloacetate <=> (S)-Malate. (S)-Malate + NAD+ <=> Oxaloacetate + NADH + H+ (R00342, EC 1.1.1.37). Catalysed by malate dehydrogenase: MDH1 (102951622); malate dehydrogenase: MDH2 (102972029).
- 2-Oxoglutarate <=> Isocitrate. Isocitrate + NADP+ <=> 2-Oxoglutarate + CO2 + NADPH + H+ (R00267, EC 1.1.1.42). Catalysed by isocitrate dehydrogenase: IDH2 (102962124), IDH1 (102967152).
- Isocitrate <=> cis-Aconitate. Isocitrate <=> cis-Aconitate + H2O (R01900, EC 4.2.1.3). Catalysed by aconitate hydratase: ACO1 (102952771), ACO2 (102958161).
- cis-Aconitate <=> Citrate. Citrate <=> cis-Aconitate + H2O (R01325, EC 4.2.1.3). Catalysed by aconitate hydratase: ACO1, ACO2.
- Citrate <=> Acetyl-CoA. ATP + Citrate + CoA <=> ADP + Orthophosphate + Acetyl-CoA + Oxaloacetate (R00352, EC 2.3.3.8). Catalysed by ATP citrate (pro-S)-lyase: ACLY (102954566).
- (2S)-Ethylmalonyl-CoA <=> (2R)-Ethylmalonyl-CoA (R09979, EC 5.1.99.1). Catalysed by methylmalonyl-CoA/ethylmalonyl-CoA epimerase: MCEE.
- Oxaloacetate + Acetyl-CoA <=> Citrate. Citrate + CoA <=> Acetyl-CoA + H2O + Oxaloacetate (R00351, EC 2.3.3.1). Catalysed by citrate synthase: CS (102966644).
- Isocitrate <=> Oxalosuccinate. Isocitrate + NADP+ <=> Oxalosuccinate + NADPH + H+ (R01899, EC 1.1.1.42). Catalysed by isocitrate dehydrogenase: IDH2, IDH1.
- Oxalosuccinate <=> 2-Oxoglutarate. Oxalosuccinate <=> 2-Oxoglutarate + CO2 (R00268, EC 1.1.1.42). Catalysed by isocitrate dehydrogenase: IDH2, IDH1.
- 2-Oxoglutarate <=> L-Glutamate. L-Glutamate + NADP+ + H2O <=> 2-Oxoglutarate + Ammonia + NADPH + H+ (R00248, EC 1.4.1.3). Catalysed by glutamate dehydrogenase (NAD(P)+): GLUD1 (102953741).
- Glutaryl-CoA <=> Crotonoyl-CoA. Glutaryl-CoA + Electron-transferring flavoprotein <=> Crotonoyl-CoA + Reduced electron-transferring flavoprotein + CO2 (R02488, EC 1.3.8.6). Catalysed by glutaryl-CoA dehydrogenase: GCDH (102955009).
- L-2-Aminoadipate <=> 2-Oxoadipate. L-2-Aminoadipate + 2-Oxoglutarate <=> 2-Oxoadipate + L-Glutamate (R01939, EC 2.6.1.39). Catalysed by kynurenine/2-aminoadipate aminotransferase: AADAT (102949681).
- Glycine <=> L-Serine. 5,10-Methylenetetrahydrofolate + Glycine + H2O <=> Tetrahydrofolate + L-Serine (R00945, EC 2.1.2.1). Catalysed by glycine hydroxymethyltransferase: SHMT2 (102950765), SHMT1 (102955890).
- L-Serine <=> Hydroxypyruvate. L-Serine + Glyoxylate <=> Hydroxypyruvate + Glycine (R00588, EC 2.6.1.45). Catalysed by alanine-glyoxylate transaminase / serine-glyoxylate transaminase / serine-pyruvate transaminase: AGXT (102960731).
- Hydroxypyruvate <=> D-Glycerate. D-Glycerate + NAD+ <=> Hydroxypyruvate + NADH + H+ (R01388, EC 1.1.1.81). Catalysed by glyoxylate/hydroxypyruvate reductase: GRHPR (102967428).
- D-Glycerate <=> 2-Phospho-D-glycerate. D-Glycerate + ATP <=> 2-Phospho-D-glycerate + ADP (R08572, EC 2.7.1.165). Catalysed by glycerate 2-kinase: GLYCTK (102967881).
- 2-Phospho-D-glycerate <=> Phosphoenolpyruvate. 2-Phospho-D-glycerate <=> Phosphoenolpyruvate + H2O (R00658, EC 4.2.1.11). Catalysed by enolase 1/2/3: ENO2 (102950914), ENO3 (102955651), ENO1 (102960793).
- 5-Carboxy-2-pentenoyl-CoA <=> (3S)-3-Hydroxyadipyl-CoA. 5-Carboxy-2-pentenoyl-CoA + H2O <=> (3S)-3-Hydroxyadipyl-CoA (R06942, EC 4.2.1.17). Catalysed by enoyl-CoA hydratase: ECHS1; enoyl-CoA hydratase / 3-hydroxyacyl-CoA dehydrogenase / 3,2-trans-enoyl-CoA isomerase: EHHADH; enoyl-CoA hydratase / long-chain 3-hydroxyacyl-CoA dehydrogenase: HADHA.
- (3S)-3-Hydroxyadipyl-CoA <=> 3-Oxoadipyl-CoA. (3S)-3-Hydroxyadipyl-CoA + NAD+ <=> 3-Oxoadipyl-CoA + NADH + H+ (R06941, EC 1.1.1.35). Catalysed by 3-hydroxyacyl-CoA dehydrogenase: HADH; enoyl-CoA hydratase / 3-hydroxyacyl-CoA dehydrogenase / 3,2-trans-enoyl-CoA isomerase: EHHADH.
- Oxaloacetate <=> L-Aspartate. L-Aspartate + 2-Oxoglutarate <=> Oxaloacetate + L-Glutamate (R00355, EC 2.6.1.1). Catalysed by aspartate aminotransferase, cytoplasmic: GOT1L1 (102951839), GOT1 (102971975); aspartate aminotransferase, mitochondrial: GOT2 (102964554).
- Pyruvate <=> L-Alanine. L-Alanine + 2-Oxoglutarate <=> Pyruvate + L-Glutamate (R00258, EC 2.6.1.2). Catalysed by alanine transaminase: GPT (102949341), GPT2 (102962315).
- Acetate <=> Acetyl-CoA. ATP + Acetate + CoA <=> AMP + Diphosphate + Acetyl-CoA (R00235, EC 6.2.1.1). Catalysed by acetyl-CoA synthetase: ACSS1 (102953946), ACSS2 (102968506).
- Formate + Tetrahydrofolate <=> 10-Formyltetrahydrofolate. Tetrahydrofolate + Formate + ATP <=> ADP + Orthophosphate + 10-Formyltetrahydrofolate (R00943, EC 6.3.4.3). Catalysed by methylenetetrahydrofolate dehydrogenase (NADP+) / methenyltetrahydrofolate cyclohydrolase / formyltetrahydrofolate synthetase: MTHFD1 (102971656).
- 10-Formyltetrahydrofolate <=> 5,10-Methenyltetrahydrofolate. 5,10-Methenyltetrahydrofolate + H2O <=> 10-Formyltetrahydrofolate + H+ (R01655, EC 3.5.4.9). Catalysed by methylenetetrahydrofolate dehydrogenase (NADP+) / methenyltetrahydrofolate cyclohydrolase / formyltetrahydrofolate synthetase: MTHFD1.
- 5,10-Methenyltetrahydrofolate <=> 5,10-Methylenetetrahydrofolate. 5,10-Methylenetetrahydrofolate + NADP+ <=> 5,10-Methenyltetrahydrofolate + NADPH (R01220, EC 1.5.1.5). Catalysed by methylenetetrahydrofolate dehydrogenase (NADP+) / methenyltetrahydrofolate cyclohydrolase / formyltetrahydrofolate synthetase: MTHFD1.
- (2R)-3-Sulfolactate <=> 3-Sulfopyruvate. (2R)-3-Sulfolactate + NAD+ <=> 3-Sulfopyruvate + NADH + H+ (R07136, EC 1.1.1.37). Catalysed by malate dehydrogenase: MDH1; malate dehydrogenase: MDH2.
- 3-Oxopropanoate <=> Acetyl-CoA. 3-Oxopropanoate + CoA + NAD+ <=> Acetyl-CoA + CO2 + NADH + H+ (R00705, EC 1.2.1.18, 1.2.1.27). Catalysed by malonate-semialdehyde dehydrogenase (acetylating) / methylmalonate-semialdehyde dehydrogenase: ALDH6A1 (102960975).
- 3-Oxopropanoate <=> Acetyl-CoA. 3-Oxopropanoate + CoA + NADP+ <=> Acetyl-CoA + CO2 + NADPH + H+ (R00706, EC 1.2.1.18). Catalysed by malonate-semialdehyde dehydrogenase (acetylating) / methylmalonate-semialdehyde dehydrogenase: ALDH6A1.
- Glycerone <=> Glycerone phosphate. ATP + Glycerone <=> ADP + Glycerone phosphate (R01011, EC 2.7.1.29). Catalysed by triose/dihydroxyacetone kinase / FAD-AMP lyase (cyclizing): TKFC (102958008).
- D-Fructose 6-phosphate <=> D-Fructose 1,6-bisphosphate. ATP + D-Fructose 6-phosphate <=> ADP + D-Fructose 1,6-bisphosphate (R00756, EC 2.7.1.11). Catalysed by 6-phosphofructokinase 1: PFKP (102967779), PFKM (102969787), PFKL (102969971).
- (S)-Malate <=> Pyruvate + CO2. (S)-Malate + NADP+ <=> Pyruvate + CO2 + NADPH + H+ (R00216, EC 1.1.1.40). Catalysed by malate dehydrogenase (oxaloacetate-decarboxylating)(NADP+): ME3 (102954720), ME1 (102965529).
- Sulfate <=> Adenylyl sulfate. ATP + Sulfate <=> Diphosphate + Adenylyl sulfate (R00529, EC 2.7.7.4). Catalysed by 3'-phosphoadenosine 5'-phosphosulfate synthase: PAPSS2 (102957567), PAPSS1 (102972837).
- Adenylyl sulfate <=> 3'-Phosphoadenylyl sulfate. ATP + Adenylyl sulfate <=> ADP + 3'-Phosphoadenylyl sulfate (R00509, EC 2.7.1.25). Catalysed by 3'-phosphoadenosine 5'-phosphosulfate synthase: PAPSS2, PAPSS1.
- Acetaldehyde <=> Acetate. Acetaldehyde + NAD+ + H2O <=> Acetate + NADH + H+ (R00710, EC 1.2.1.3). Catalysed by aldehyde dehydrogenase (NAD+): ALDH16A1 (102954203), ALDH1B1 (102955542), ALDH2 (102956541), ALDH3A2 (102963091); aldehyde dehydrogenase family 9 member A1: ALDH9A1 (102951347); aldehyde dehydrogenase family 7 member A1: ALDH7A1 (102951788).
- Acetaldehyde <=> Acetate. Acetaldehyde + NADP+ + H2O <=> Acetate + NADPH + H+ (R00711, EC 1.2.1.5). Catalysed by aldehyde dehydrogenase (NAD(P)+): ALDH3A1 (102953099), ALDH3B2 (102964294), ALDH3B1 (102969525).
- Ethylene oxide <=> Ethylene glycol. Ethylene oxide + H2O <=> Ethylene glycol (R05842, EC 3.3.2.10). Catalysed by soluble epoxide hydrolase / lipid-phosphate phosphatase: EPHX2 (102957184).
- Glycolate <=> Glyoxylate. Glycolate + NADP+ <=> Glyoxylate + NADPH + H+ (R00465, EC 1.1.1.79). Catalysed by glyoxylate/hydroxypyruvate reductase: GRHPR.
- Glycolate <=> Glyoxylate. Glycolate + Oxygen <=> Glyoxylate + Hydrogen peroxide (R00475, EC 1.1.3.15). Catalysed by (S)-2-hydroxy-acid oxidase: HAO2 (102957001), HAO1 (102961412).
- Succinate <=> Succinyl-CoA. ITP + Succinate + CoA <=> IDP + Orthophosphate + Succinyl-CoA (R00727, EC 6.2.1.4). Catalysed by succinyl-CoA synthetase alpha subunit: SUCLG1 (102951774); succinyl-CoA synthetase beta subunit: SUCLG2 (102962704), SUCLA2 (102964246).
- Fumarate + Acetoacetate <=> 4-Fumarylacetoacetate. Acetoacetate + Fumarate <=> 4-Fumarylacetoacetate + H2O (R01364, EC 3.7.1.2). Catalysed by fumarylacetoacetase: FAH (102951475).
- Pyruvate <=> Phosphoenolpyruvate. ATP + Pyruvate <=> ADP + Phosphoenolpyruvate (R00200, EC 2.7.1.40). Catalysed by pyruvate kinase: PKM (102958186).
- Pyruvate <=> Acetyl-CoA. Pyruvate + CoA + NAD+ <=> Acetyl-CoA + CO2 + NADH + H+ (R00209, EC 1.2.1.104). Catalysed by pyruvate dehydrogenase E1 component subunit alpha: PDHA1 (102963682), PDHA2 (102968217); pyruvate dehydrogenase E1 component subunit beta: PDHB (102949119); dihydrolipoyl dehydrogenase: DLD (102956479); pyruvate dehydrogenase E2 component (dihydrolipoyllysine-residue acetyltransferase): DLAT (102955065).
- Succinate semialdehyde <=> Succinate. Succinate semialdehyde + NAD+ + H2O <=> Succinate + NADH + H+ (R00713, EC 1.2.1.24). Catalysed by succinate-semialdehyde dehydrogenase: ALDH5A1 (102964382).
- Oxaloacetate <=> Phosphoenolpyruvate. GTP + Oxaloacetate <=> GDP + Phosphoenolpyruvate + CO2 (R00431, EC 4.1.1.32). Catalysed by phosphoenolpyruvate carboxykinase (GTP): PCK2 (102955973), PCK1 (102967618).
- Oxaloacetate <=> Phosphoenolpyruvate. ITP + Oxaloacetate <=> IDP + Phosphoenolpyruvate + CO2 (R00726, EC 4.1.1.32). Catalysed by phosphoenolpyruvate carboxykinase (GTP): PCK2, PCK1.
